Lactobacillus rhamnosus strain Lr138 (Tjmoutinho/Lactobacillus): Thiamine metabolism
Organism: Lacticaseibacillus rhamnosus
7 reactions and 10 genes.
The model file names no subsystems; reactions are grouped by the subsystem or pathway that their identifiers have in BiGG, VMH, KEGG or MetaCyc, so a group may be only a fragment of its pathway.

reaction | equation | compartment | EC | gene rule | PMID
rxn00440_c: ATP:thiamine diphosphotransferase | ATP + Thiamin ⇌ AMP + TPP + H+ | cytosol | 2.7.6.2 | 47715_.SBML_DOT__peg_._1312 | -
rxn00438_c: ATP:thiamin-phosphate phosphotransferase | ATP + H+ + Thiamine phosphate ⇌ ADP + TPP | cytosol | 2.7.4.16 | 47715_.SBML_DOT__peg_._2946 | -
rxn01537_c: Thiamin hydrolase | H2O + Thiamin → H+ + Toxopyrimidine + 4-Methyl-5--2-hydroxyethyl-thiazole | cytosol | 3.5.99.2 | 47715_.SBML_DOT__peg_._505 or 47715_.SBML_DOT__peg_._2259 | -
rxn02484_c: ATP:4-amino-5-hydroxymethyl-2-methylpyrimidine 5-phosphotransferase | ATP + Toxopyrimidine ⇌ ADP + H+ + 4-Amino-5-phosphomethyl-2-methylpyrimidine | cytosol | 2.7.1.49 | 47715_.SBML_DOT__peg_._1882 or 47715_.SBML_DOT__peg_._2581 or 47715_.SBML_DOT__peg_._2582 | -
rxn03108_c: ATP:4-amino-2-methyl-5-phosphomethylpyrimidine phosphotransferase | ATP + H+ + 4-Amino-5-phosphomethyl-2-methylpyrimidine ⇌ ADP + 4-Amino-2-methyl-5-diphosphomethylpyrimidine | cytosol | 2.7.4.7 | 47715_.SBML_DOT__peg_._1882 or 47715_.SBML_DOT__peg_._2581 or 47715_.SBML_DOT__peg_._2582 | -
rxn02305_c: 2-methyl-4-amino-5-hydroxymethylpyrimidine-diphosphate:4-methyl-5-(2-phosphoethyl)-thiazole 2-methyl-4-aminopyridine-5-methenyltransferase | 4-Methyl-5--2-phosphoethyl-thiazole + 4-Amino-2-methyl-5-diphosphomethylpyrimidine ⇌ PPi + Thiamine phosphate | cytosol | 2.5.1.3 | 47715_.SBML_DOT__peg_._2580 | -
rxn03075_c: ATP:4-methyl-5-(2-hydroxyethyl)-thiazole 2-phosphotransferase | ATP + 4-Methyl-5--2-hydroxyethyl-thiazole ⇌ ADP + H+ + 4-Methyl-5--2-phosphoethyl-thiazole | cytosol | 2.7.1.50 | 47715_.SBML_DOT__peg_._2578 or 47715_.SBML_DOT__peg_._2579 | -